Transport [c, p] in Saccharomyces cerevisiae S288C
Subsystem of Model Exported from COBRA Toolbox (hongzhonglu/yeast_GEM_multi_omics_analysis), a genome-scale metabolic model of Saccharomyces cerevisiae S288C. It holds 27 reactions and 2 genes.

1. octadecanoate (n-C18:0) transport
   stearate (s_1449) ⇌ stearate (s_1451)  (cytoplasm)
   Genes: PXA2 [YKL188C] and PXA1 [YPL147W]

2. 4-hydroxy-2-oxoglutarate transport
   4-hydroxy-2-oxoglutarate (s_0282) ⇌ 4-hydroxy-2-oxoglutarate (s_0284)  (cytoplasm)

3. acetylcarnitine transport
   O-acetylcarnitine (s_1237) → O-acetylcarnitine (s_1235)  (cytoplasm)

4. AKG transporter, peroxisome
   2-oxoglutarate (s_0180) ⇌ 2-oxoglutarate (s_0184)  (cytoplasm)

5. aspartate-glutamate transporter
   L-aspartate (s_0973) + L-glutamate (s_0995) ⇌ L-aspartate (s_0976) + L-glutamate (s_0991)  (cytoplasm)

6. carnitine transport
   (R)-carnitine (s_0021) → (R)-carnitine (s_0024)  (cytoplasm)

7. carnitine-acetylcarnitine carrier
   (R)-carnitine (s_0021) + O-acetylcarnitine (s_1237) → (R)-carnitine (s_0024) + O-acetylcarnitine (s_1235)  (cytoplasm)

8. CO2 transport
   CO2 (s_0456) ⇌ CO2 (s_0462)  (cytoplasm)

9. coenzyme A transport
   CoA (s_0534) ⇌ CoA (s_0529)  (cytoplasm)

10. diphosphate transport
   diphosphate (s_0633) ⇌ diphosphate (s_0638)  (cytoplasm)

11. fatty acid transport
   octanoate (s_1248) ⇌ octanoate (s_1253)  (cytoplasm)

12. glyoxylate transport
   glyoxylate (s_0779) ⇌ glyoxylate (s_0781)  (cytoplasm)

13. H+ diffusion
   H+ (s_0794) ⇌ H+ (s_0801)  (cytoplasm)

14. L-erythro-4-hydroxyglutamate transport
   erythro-4-hydroxy-L-glutamic acid (s_0677) ⇌ erythro-4-hydroxy-L-glutamic acid (s_0679)  (cytoplasm)

15. NMN transport
   NMN (s_1224) ⇌ NMN (s_1228)  (cytoplasm)

16. O2 transport
   oxygen (s_1275) ⇌ oxygen (s_1279)  (cytoplasm)

17. oxidized thioredoxin transport
   TRX1 disulphide (s_1620) ⇌ TRX1 disulphide (s_1623)  (cytoplasm)

18. reduced thioredoxin transport
   TRX1 (s_1616) ⇌ TRX1 (s_1619)  (cytoplasm)

19. tyrosine transport
   L-tyrosine (s_1051) ⇌ L-tyrosine (s_1054)  (cytoplasm)

20. water diffusion
   H2O (s_0803) ⇌ H2O (s_0809)  (cytoplasm)

21. butyrate (n-C4:0) transport, cytoplasm-peroxisome
   butyrate (s_2828) ⇌ butyrate (s_2882)  (cytoplasm)

22. hexanoate (n-C6:0) transport, cytoplasm-peroxisome
   hexanoate (s_2829) ⇌ hexanoate (s_2883)  (cytoplasm)

23. 3-(4-hydroxyphenyl)pyruvate transport
   3-(4-hydroxyphenyl)pyruvate (s_0204) + H+ (s_0794) ⇌ 3-(4-hydroxyphenyl)pyruvate (s_0206) + H+ (s_0801)  (cytoplasm)

24. propionate transport, cytosol
   propionate (s_4251) ⇌ propionate (s_4250)  (cytoplasm)
   Note: added for FA ester pathways (PR #190)

25. citrate/isocitrate antiport
   citrate (s_0522) + isocitrate (s_0942) ⇌ citrate (s_0525) + isocitrate (s_0940)  (cytoplasm)

26. citrate/malate antiport
   (S)-malate (s_0066) + citrate (s_0525) ⇌ (S)-malate (s_0069) + citrate (s_0522)  (cytoplasm)

27. malate/oxaloacetate shuttle
   (S)-malate (s_0069) + oxaloacetate (s_1271) ⇌ (S)-malate (s_0066) + oxaloacetate (s_1274)  (cytoplasm)

Genes: PXA2, PXA1